One subsystem of AGORA2 Alistipes nov ERR2221210, a genome-scale metabolic model of Alistipes nov ERR2221210, version 2.01: 21 reactions and 20 genes.

reaction | equation | compartment | EC | gene rule | PMID
Acetyl Coenzyme A Synthetase | Acetate + ATP + CoA -> Acetyl-CoA + AMP + Diphosphate | cytosol | 6.2.1.1 | - | -
Enolase | D-Glycerate 2-phosphate <-> H2O + Phosphoenolpyruvate | cytosol | 4.2.1.11 | ERR2221210.contigs.RAST.CDS.1212 | -
Pyruvate Kinase | ADP + H+ + Phosphoenolpyruvate -> ATP + Pyruvate | cytosol | 2.7.1.40 | ERR2221210.contigs.RAST.CDS.41 | -
Pyruvate,phosphate dikinase. | ATP + phosphate + Pyruvate -> AMP + H+ + Phosphoenolpyruvate + Diphosphate | cytosol | 2.7.9.1 | ERR2221210.contigs.RAST.CDS.703 | -
phosphoenolpyruvate synthase | ATP + H2O + Pyruvate -> AMP + 2 H+ + Phosphoenolpyruvate + phosphate | cytosol | 2.7.9.2 | ERR2221210.contigs.RAST.CDS.103 | -
aldose 1-epimerase (glucose), reversible | beta D-glucose <-> D-glucose | cytosol | 5.1.3.3 | ERR2221210.contigs.RAST.CDS.353 | -
Hexokinase (D-Glucose:ATP) | ATP + D-glucose -> ADP + D-Glucose 6-phosphate + H+ | cytosol | 2.7.1.1, 2.7.1.2 | ERR2221210.contigs.RAST.CDS.415 or ERR2221210.contigs.RAST.CDS.227 | -
alpha-D-Glucose 6-phosphate ketol-isomerase | D-Glucose 6-phosphate <-> beta-D-glucose 6-phosphate | cytosol | 5.3.1.9 | ERR2221210.contigs.RAST.CDS.104 | -
beta-D-Glucose 6-phosphate ketol-isomerase | beta-D-glucose 6-phosphate <-> D-Fructose 6-phosphate | cytosol | 5.3.1.9 | ERR2221210.contigs.RAST.CDS.104 | -
Phosphofructokinase | ATP + D-Fructose 6-phosphate -> ADP + D-Fructose 1,6-bisphosphate + H+ | cytosol | 2.7.1.11 | ERR2221210.contigs.RAST.CDS.1101 or ERR2221210.contigs.RAST.CDS.217 | -
Fructose-Bisphosphate Aldolase | D-Fructose 1,6-bisphosphate <-> Dihydroxyacetone phosphate + Glyceraldehyde 3-phosphate | cytosol | 4.1.2.13 | ERR2221210.contigs.RAST.CDS.1348 or ERR2221210.contigs.RAST.CDS.149 or ERR2221210.contigs.RAST.CDS.418 | -
Triose-Phosphate Isomerase | Dihydroxyacetone phosphate <-> Glyceraldehyde 3-phosphate | cytosol | 5.3.1.1 | ERR2221210.contigs.RAST.CDS.1521 | -
Glyceraldehyde-3-Phosphate Dehydrogenase | Glyceraldehyde 3-phosphate + NAD+ + phosphate <-> 3-Phospho-D-glyceroyl phosphate + H+ + NADH | cytosol | 1.2.1.12, 1.2.1.59 | ERR2221210.contigs.RAST.CDS.478 | -
Phosphoglycerate Kinase | 3-Phospho-D-glycerate + ATP <-> 3-Phospho-D-glyceroyl phosphate + ADP | cytosol | 2.7.2.3 | ERR2221210.contigs.RAST.CDS.1261 | -
Glucose-6-Phosphate Isomerase | D-Glucose 6-phosphate <-> D-Fructose 6-phosphate | cytosol | 5.3.1.9 | ERR2221210.contigs.RAST.CDS.104 | -
phosphoglucomutase | beta D-Glucose 1-phosphate <-> beta-D-glucose 6-phosphate | cytosol | 5.4.2.2 | ERR2221210.contigs.RAST.CDS.622 | -
Phosphoglucomutase | D-Glucose 1-phosphate <-> D-Glucose 6-phosphate | cytosol | 5.4.2.2, 5.4.2.5, 5.4.2.8 | ERR2221210.contigs.RAST.CDS.1737 | -
ATPD-glucose 6-phosphotransferase | ATP + beta D-glucose -> ADP + beta-D-glucose 6-phosphate + H+ | cytosol | 2.7.1.1 | ERR2221210.contigs.RAST.CDS.415 or ERR2221210.contigs.RAST.CDS.227 | -
pyruvate dehydrogenase (dihydrolipoamide dehydrogenase) | dihydrolipoamide + NAD+ -> H+ + lipoamide + NADH | cytosol | 1.8.1.4 | ERR2221210.contigs.RAST.CDS.1704 or ERR2221210.contigs.RAST.CDS.1704 | -
Phosphofructokinase | ATP + D-Tagatose 6-phosphate -> ADP + H+ + D-Tagatose 1,6-biphosphate | cytosol | 2.7.1.11 | ERR2221210.contigs.RAST.CDS.217 or ERR2221210.contigs.RAST.CDS.1101 | -
Phosphoglycerate Mutase | D-Glycerate 2-phosphate <-> 3-Phospho-D-glycerate | cytosol | 5.4.2.1, 5.4.2.11, 5.4.2.12 | ERR2221210.contigs.RAST.CDS.1857 | -

Genes: ERR2221210.contigs.RAST.CDS.1212, ERR2221210.contigs.RAST.CDS.1348, ERR2221210.contigs.RAST.CDS.149, ERR2221210.contigs.RAST.CDS.418, ERR2221210.contigs.RAST.CDS.104, ERR2221210.contigs.RAST.CDS.353, ERR2221210.contigs.RAST.CDS.478, ERR2221210.contigs.RAST.CDS.415, ERR2221210.contigs.RAST.CDS.227, ERR2221210.contigs.RAST.CDS.1704, ERR2221210.contigs.RAST.CDS.1101, ERR2221210.contigs.RAST.CDS.217, ERR2221210.contigs.RAST.CDS.1261, ERR2221210.contigs.RAST.CDS.1857, ERR2221210.contigs.RAST.CDS.1737, ERR2221210.contigs.RAST.CDS.622, ERR2221210.contigs.RAST.CDS.703, ERR2221210.contigs.RAST.CDS.103, ERR2221210.contigs.RAST.CDS.41, ERR2221210.contigs.RAST.CDS.1521

Subsystem: Glycolysis/gluconeogenesis